# Metabolic pathways - Caldimicrobium thiodismutans (part 3 of 4)
KEGG pathway cthi01100
Organism: Caldimicrobium thiodismutans (Prokaryotes > Bacteria > Thermodesulfobacteriota > Caldimicrobium)
Projected from a reference pathway through KEGG orthologs, so not all of it need apply to this organism.

## Pimeloyl-ACP biosynthesis, BioC-BioH pathway, malonyl-ACP => pimeloyl-ACP (module M00572, partly present)
(7) 3-Ketopimeloyl-[acp] methyl ester <=> 3-Hydroxypimeloyl-[acp] methyl ester. 3-Ketopimeloyl-[acp] methyl ester + NADPH + H+ <=> 3-Hydroxypimeloyl-[acp] methyl ester + NADP+ (R10120, EC 1.1.1.100). Catalysed by 3-oxoacyl-[acyl-carrier protein] reductase: THC_0500.
(8) 3-Hydroxypimeloyl-[acp] methyl ester <=> Enoylpimeloyl-[acp] methyl ester. 3-Hydroxypimeloyl-[acp] methyl ester <=> Enoylpimeloyl-[acp] methyl ester + H2O (R10121, EC 4.2.1.59). Catalysed by 3-hydroxyacyl-[acyl-carrier-protein] dehydratase: THC_1536.
(9) Enoylpimeloyl-[acp] methyl ester <=> Pimeloyl-[acyl-carrier protein] methyl ester. Reaction R10122. No gene is listed for this step.
(10) Pimeloyl-[acyl-carrier protein] methyl ester <=> Pimeloyl-[acyl-carrier protein]. Reaction R09725. No gene is listed for this step.

## Pyrimidine deoxyribonucleotide biosynthesis, UDP => dTTP (module M00938, partly present)
(1) UDP <=> dUDP. Reaction R02018 (THC_0257), as in step 7 of module M00053.
(2) dUDP <=> dUTP. Reaction R02331 (THC_1583), as in step 8 of module M00053.
(3) dUTP <=> dUMP. dUTP + H2O <=> dUMP + Diphosphate (R02100, EC 3.6.1.23). Catalysed by dUTP diphosphatase: THC_0277.
(4) dUMP <=> dTMP. 5,10-Methylenetetrahydrofolate + dUMP + NADPH + H+ <=> Tetrahydrofolate + dTMP + NADP+ (R06613, EC 2.1.1.148). Catalysed by thymidylate synthase (FAD): THC_0276.
(5) dTMP <=> dTDP. ATP + dTMP <=> ADP + dTDP (R02094, EC 2.7.4.9). Catalysed by dTMP kinase: THC_0238.
(6) dTDP <=> dTTP. ATP + dTDP <=> ADP + dTTP (R02093, EC 2.7.4.6). Catalysed by nucleoside-diphosphate kinase: THC_1583.

## Threonine biosynthesis, aspartate => homoserine => threonine (module M00018, partly present)
(1) L-Aspartate <=> 4-Phospho-L-aspartate. Reaction R00480 (THC_1593), as in step 1 of module M00527.
(2) 4-Phospho-L-aspartate <=> L-Aspartate 4-semialdehyde. Reaction R02291 (THC_0739), as in step 2 of module M00527.
(3) L-Aspartate 4-semialdehyde <=> L-Homoserine. L-Homoserine + NAD+ <=> L-Aspartate 4-semialdehyde + NADH + H+ (R01773, EC 1.1.1.3). Catalysed by homoserine dehydrogenase: THC_0256. Alternatively: L-Homoserine + NADP+ <=> L-Aspartate 4-semialdehyde + NADPH + H+ (R01775, EC 1.1.1.3). Catalysed by homoserine dehydrogenase: THC_0256.
(4) L-Homoserine <=> O-Phospho-L-homoserine. Reaction R01771. No gene is listed for this step.
(5) O-Phospho-L-homoserine <=> L-Threonine. O-Phospho-L-homoserine + H2O <=> L-Threonine + Orthophosphate (R01466, EC 4.2.3.1). Catalysed by threonine synthase: THC_0212, THC_0631.

## Pantothenate biosynthesis, valine/L-aspartate => pantothenate (module M00119, partly present)
(1) L-Valine <=> 3-Methyl-2-oxobutanoic acid. Reaction R01214 (THC_0839), as in step 5 of module M00019.
(2) 3-Methyl-2-oxobutanoic acid <=> 2-Dehydropantoate. 5,10-Methylenetetrahydrofolate + 3-Methyl-2-oxobutanoic acid + H2O <=> Tetrahydrofolate + 2-Dehydropantoate (R01226, EC 2.1.2.11). Catalysed by 3-methyl-2-oxobutanoate hydroxymethyltransferase: THC_1523.
(3) 2-Dehydropantoate <=> (R)-Pantoate. Reaction R02472. No gene is listed for this step.
(4) New starting compound: L-Aspartate <=> beta-Alanine. L-Aspartate <=> beta-Alanine + CO2 (R00489, EC 4.1.1.11). Catalysed by aspartate 1-decarboxylase: THC_0929.
(5) (R)-Pantoate + beta-Alanine <=> Pantothenate. ATP + (R)-Pantoate + beta-Alanine <=> AMP + Diphosphate + Pantothenate (R02473, EC 6.3.2.1). Catalysed by pantoate--beta-alanine ligase: THC_0930.

## Fatty acid biosynthesis, initiation (module M00082, partly present)
(1) Acetyl-CoA <=> Malonyl-CoA. ATP + Acetyl-CoA + HCO3- <=> ADP + Orthophosphate + Malonyl-CoA (R00742, EC 6.4.1.2). Catalysed by acetyl-CoA carboxylase carboxyl transferase subunit alpha: THC_1800.
(2) Malonyl-CoA <=> Malonyl-[acyl-carrier protein]. Malonyl-CoA + Acyl-carrier protein <=> CoA + Malonyl-[acyl-carrier protein] (R01626, EC 2.3.1.39). Catalysed by [acyl-carrier-protein] S-malonyltransferase: THC_1737.
(3) From the substrate of step 1: Acetyl-CoA <=> Acetyl-[acyl-carrier protein]. Reaction R01624. No gene is listed for this step.
(4) Acetyl-[acyl-carrier protein] + Malonyl-[acyl-carrier protein] <=> Acetoacetyl-[acp]. Acetyl-[acyl-carrier protein] + Malonyl-[acyl-carrier protein] <=> Acetoacetyl-[acp] + CO2 + Acyl-carrier protein (R04355, EC 2.3.1.179). Catalysed by 3-oxoacyl-[acyl-carrier-protein] synthase II: THC_0263.
  Alternative to steps 3-4: Acetyl-CoA + Malonyl-[acyl-carrier protein] <=> Acetoacetyl-[acp]. Acetyl-CoA + Malonyl-[acyl-carrier protein] <=> Acetoacetyl-[acp] + CoA + CO2 (R10707, EC 2.3.1.180). Catalysed by 3-oxoacyl-[acyl-carrier-protein] synthase III: THC_0762.

## Adenine ribonucleotide degradation, AMP => Urate (module M00958, partly present)
(1) AMP <=> IMP. Reaction R00181. No gene is listed for this step.
(2) IMP <=> Inosine. IMP + H2O <=> Inosine + Orthophosphate (R01126, EC 3.1.3.5). Catalysed by 5'/3'-nucleotidase: THC_1226.
(3) From the substrate of step 1: AMP <=> Adenosine. AMP + H2O <=> Adenosine + Orthophosphate (R00183, EC 3.1.3.5). Catalysed by 5'/3'-nucleotidase: THC_1226.
(4) Adenosine <=> Inosine. Adenosine + H2O <=> Inosine + Ammonia (R01560, EC 3.5.4.4). Catalysed by purine-nucleoside/S-methyl-5'-thioadenosine phosphorylase / adenosine deaminase: THC_0426.
(5) Inosine <=> Hypoxanthine. Inosine + Orthophosphate <=> Hypoxanthine + alpha-D-Ribose 1-phosphate (R01863, EC 2.4.2.1). Catalysed by purine-nucleoside phosphorylase: THC_0161; purine-nucleoside phosphorylase: THC_0744; purine-nucleoside/S-methyl-5'-thioadenosine phosphorylase / adenosine deaminase: THC_0426.
(6) Hypoxanthine <=> Xanthine. Reaction R01768 or R01769. No gene is listed for this step.
(7) Xanthine <=> Urate. Reaction R02103 or R02107. No gene is listed for this step.

## Tyrosine biosynthesis, chorismate => HPP => tyrosine (module M00025, partly present)
(1) Chorismate <=> Prephenate (R01715, EC 5.4.99.5). Catalysed by chorismate mutase / prephenate dehydratase: THC_1768.
(2) Prephenate <=> 3-(4-Hydroxyphenyl)pyruvate. Prephenate + NAD+ <=> 3-(4-Hydroxyphenyl)pyruvate + CO2 + NADH + H+ (R01728, EC 1.3.1.12). Catalysed by prephenate dehydrogenase: THC_0331.
(3) 3-(4-Hydroxyphenyl)pyruvate <=> L-Tyrosine. L-Tyrosine + 2-Oxoglutarate <=> 3-(4-Hydroxyphenyl)pyruvate + L-Glutamate (R00734, EC 2.6.1.1, 2.6.1.9). Catalysed by aspartate aminotransferase: THC_1748; histidinol-phosphate aminotransferase: THC_0165; aspartate aminotransferase: THC_1774.

## Polyamine biosynthesis, arginine => agmatine => putrescine => spermidine (module M00133, partly present)
(1) L-Arginine <=> Agmatine. Reaction R00566. No gene is listed for this step.
(2) Agmatine <=> Putrescine. Agmatine + H2O <=> Putrescine + Urea (R01157, EC 3.5.3.11). Catalysed by agmatinase: THC_1640.
(3) New starting compound: S-Adenosyl-L-methionine <=> S-Adenosylmethioninamine. S-Adenosyl-L-methionine + H+ <=> S-Adenosylmethioninamine + CO2 (R00178, EC 4.1.1.50). Catalysed by S-adenosylmethionine decarboxylase: THC_1173, THC_1639.
(4) S-Adenosylmethioninamine + Putrescine <=> Spermidine. S-Adenosylmethioninamine + Putrescine <=> 5'-Methylthioadenosine + Spermidine (R01920, EC 2.5.1.16). Catalysed by spermidine synthase: THC_1172, THC_1599.

## Isoleucine biosynthesis, pyruvate => 2-oxobutanoate (module M00535, partly present)
(1) Pyruvate <=> (R)-2-Methylmalate. Reaction R07399. No gene is listed for this step.
(2) (R)-2-Methylmalate <=> 2-Methylmaleate. (R)-2-Methylmalate <=> 2-Methylmaleate + H2O (R03896, EC 4.2.1.35). Catalysed by 3-isopropylmalate/(R)-2-methylmalate dehydratase large subunit: THC_0566; 3-isopropylmalate/(R)-2-methylmalate dehydratase small subunit: THC_0563.
(3) 2-Methylmaleate <=> D-erythro-3-Methylmalate. 2-Methylmaleate + H2O <=> D-erythro-3-Methylmalate (R03898, EC 4.2.1.35). Catalysed by 3-isopropylmalate/(R)-2-methylmalate dehydratase large subunit: THC_0566; 3-isopropylmalate/(R)-2-methylmalate dehydratase small subunit: THC_0563.
(4) D-erythro-3-Methylmalate <=> 2-Oxobutanoate. 2-Oxobutanoate + CO2 + NADH + H+ <=> D-erythro-3-Methylmalate + NAD+ (R00994, EC 1.1.1.85). Catalysed by 3-isopropylmalate dehydrogenase: THC_1605.

## Thiamine salvage pathway, HMP/HET => TMP (module M00899, partly present)
(1) 5-(2-Hydroxyethyl)-4-methylthiazole <=> 4-Methyl-5-(2-phosphooxyethyl)thiazole. Reaction R04448. No gene is listed for this step.
(2) New starting compound: 4-Amino-5-hydroxymethyl-2-methylpyrimidine <=> 4-Amino-2-methyl-5-(phosphooxymethyl)pyrimidine. ATP + 4-Amino-5-hydroxymethyl-2-methylpyrimidine <=> ADP + 4-Amino-2-methyl-5-(phosphooxymethyl)pyrimidine (R03471, EC 2.7.1.49). Catalysed by hydroxymethylpyrimidine/phosphomethylpyrimidine kinase: THC_1447.
(3) 4-Amino-2-methyl-5-(phosphooxymethyl)pyrimidine <=> 4-Amino-5-hydroxymethyl-2-methylpyrimidine diphosphate. Reaction R04509 (THC_1447), as in step 4 of module M00896.
(4) 4-Amino-5-hydroxymethyl-2-methylpyrimidine diphosphate + 4-Methyl-5-(2-phosphooxyethyl)thiazole <=> Thiamin monophosphate. 4-Amino-5-hydroxymethyl-2-methylpyrimidine diphosphate + 4-Methyl-5-(2-phosphooxyethyl)thiazole <=> Diphosphate + Thiamin monophosphate (R03223, EC 2.5.1.3). Catalysed by thiamine-phosphate pyrophosphorylase: THC_1341.

## UDP-ManNAc3NAcA biosynthesis, UDP-GlcNAc => UDP-ManNAc3NAcA (module M01035, partly present)
(1) UDP-N-acetyl-alpha-D-glucosamine <=> UDP-N-acetyl-2-amino-2-deoxy-D-glucuronate. UDP-N-acetyl-alpha-D-glucosamine + 2 NAD+ + H2O <=> UDP-N-acetyl-2-amino-2-deoxy-D-glucuronate + 2 NADH + 2 H+ (R00421, EC 1.1.1.136). Catalysed by UDP-N-acetyl-D-glucosamine/UDP-N-acetyl-D-galactosamine dehydrogenase: THC_1188.
(2) UDP-N-acetyl-2-amino-2-deoxy-D-glucuronate <=> UDP-2-acetamido-2-deoxy-alpha-D-ribo-hex-3-uluronate. UDP-N-acetyl-2-amino-2-deoxy-D-glucuronate + NAD+ <=> UDP-2-acetamido-2-deoxy-alpha-D-ribo-hex-3-uluronate + NADH + H+ (R10140, EC 1.1.1.335). Catalysed by UDP-N-acetyl-2-amino-2-deoxyglucuronate dehydrogenase: THC_1547.
(3) UDP-2-acetamido-2-deoxy-alpha-D-ribo-hex-3-uluronate <=> UDP-2-acetamido-3-amino-2,3-dideoxy-alpha-D-glucuronate. UDP-2-acetamido-2-deoxy-alpha-D-ribo-hex-3-uluronate + L-Glutamate <=> UDP-2-acetamido-3-amino-2,3-dideoxy-alpha-D-glucuronate + 2-Oxoglutarate (R10141, EC 2.6.1.98). Catalysed by UDP-2-acetamido-2-deoxy-ribo-hexuluronate aminotransferase: THC_1510.
(4) UDP-2-acetamido-3-amino-2,3-dideoxy-alpha-D-glucuronate <=> UDP-2,3-diacetamido-2,3-dideoxy-alpha-D-glucuronate. Reaction R10100. No gene is listed for this step.
(5) UDP-2,3-diacetamido-2,3-dideoxy-alpha-D-glucuronate <=> UDP-2,3-diacetamido-2,3-dideoxy-alpha-D-mannuronate. Reaction R09600. No gene is listed for this step.

## Methionine degradation (module M00035, partly present)
(1) L-Methionine <=> S-Adenosyl-L-methionine. Orthophosphate + Diphosphate + S-Adenosyl-L-methionine <=> ATP + L-Methionine + H2O (R00177, EC 2.5.1.6). Catalysed by S-adenosylmethionine synthetase: THC_0401.
(2) S-Adenosyl-L-methionine <=> S-Adenosyl-L-homocysteine. Reaction R04858. No gene is listed for this step.
(3) S-Adenosyl-L-homocysteine <=> L-Homocysteine. S-Adenosyl-L-homocysteine + H2O <=> Adenosine + L-Homocysteine (R00192, EC 3.13.2.1). Catalysed by adenosylhomocysteinase: THC_0400.
(4) L-Serine + L-Homocysteine <=> L-Cystathionine. Reaction R01290. No gene is listed for this step.

## Glycogen degradation, glycogen => glucose-6P (module M00855, partly present)
(1) Starch <=> D-Glucose 1-phosphate. Starch + Orthophosphate <=> Amylose + D-Glucose 1-phosphate (R02111, EC 2.4.1.1). Catalysed by glycogen phosphorylase: THC_0894.
(2) D-Glucose 1-phosphate <=> D-Glucose 6-phosphate (R08639, EC 5.4.2.2). Catalysed by phosphomannomutase / phosphoglucomutase: THC_1526.

## Guanine ribonucleotide degradation, GMP => Urate (module M00959, partly present)
(1) GMP <=> Guanosine. GMP + H2O <=> Guanosine + Orthophosphate (R01227, EC 3.1.3.5). Catalysed by 5'/3'-nucleotidase: THC_1226.
(2) Guanosine <=> Guanine. Guanosine + Orthophosphate <=> Guanine + alpha-D-Ribose 1-phosphate (R02147, EC 2.4.2.1). Catalysed by purine-nucleoside phosphorylase: THC_0161; purine-nucleoside phosphorylase: THC_0744; purine-nucleoside/S-methyl-5'-thioadenosine phosphorylase / adenosine deaminase: THC_0426.
(3) Guanine <=> Xanthine. Reaction R01676. No gene is listed for this step.
(4) Xanthine <=> Urate. Reaction R02103 or R02107. No gene is listed for this step.

## GDP-DDmanHep biosynthesis, sedoheptulose-7P => GDP-DDmanHep (module M01028, partly present)
(1) Sedoheptulose 7-phosphate <=> D-glycero-alpha-D-manno-Heptose 7-phosphate (R09769, EC 5.3.1.28). Catalysed by D-sedoheptulose 7-phosphate isomerase: THC_1415.
(2) D-glycero-alpha-D-manno-Heptose 7-phosphate <=> D-glycero-alpha-D-manno-Heptose 1,7-bisphosphate. Reaction R09770. No gene is listed for this step.
(3) D-glycero-alpha-D-manno-Heptose 1,7-bisphosphate <=> D-glycero-alpha-D-manno-Heptose 1-phosphate. D-glycero-alpha-D-manno-Heptose 1,7-bisphosphate + H2O <=> D-glycero-alpha-D-manno-Heptose 1-phosphate + Orthophosphate (R09771, EC 3.1.3.83). Catalysed by D-glycero-D-manno-heptose 1,7-bisphosphate phosphatase: THC_0159.
(4) D-glycero-alpha-D-manno-Heptose 1-phosphate <=> GDP-D-glycero-alpha-D-manno-heptose. Reaction R09772. No gene is listed for this step.

## Further reactions
  Acetoacetyl-[acp] <=> (3R)-3-Hydroxybutanoyl-[acyl-carrier protein]. (3R)-3-Hydroxybutanoyl-[acyl-carrier protein] + NADP+ <=> Acetoacetyl-[acp] + NADPH + H+ (R04533, EC 1.1.1.100). Catalysed by 3-oxoacyl-[acyl-carrier protein] reductase: THC_0500.
  (3R)-3-Hydroxybutanoyl-[acyl-carrier protein] <=> But-2-enoyl-[acyl-carrier protein]. (3R)-3-Hydroxybutanoyl-[acyl-carrier protein] <=> But-2-enoyl-[acyl-carrier protein] + H2O (R04428, EC 4.2.1.59). Catalysed by 3-hydroxyacyl-[acyl-carrier-protein] dehydratase: THC_1536.
  Butyryl-[acp] + Malonyl-[acyl-carrier protein] <=> 3-Oxohexanoyl-[acp]. Butyryl-[acp] + Malonyl-[acyl-carrier protein] <=> 3-Oxohexanoyl-[acp] + CO2 + Acyl-carrier protein (R04952, EC 2.3.1.179). Catalysed by 3-oxoacyl-[acyl-carrier-protein] synthase II: THC_0263.
  3-Oxohexanoyl-[acp] <=> (3R)-3-Hydroxyhexanoyl-[acyl-carrier protein]. (3R)-3-Hydroxyhexanoyl-[acyl-carrier protein] + NADP+ <=> 3-Oxohexanoyl-[acp] + NADPH + H+ (R04953, EC 1.1.1.100). Catalysed by 3-oxoacyl-[acyl-carrier protein] reductase: THC_0500.
  (3R)-3-Hydroxyhexanoyl-[acyl-carrier protein] <=> trans-Hex-2-enoyl-[acp]. (3R)-3-Hydroxyhexanoyl-[acyl-carrier protein] <=> trans-Hex-2-enoyl-[acp] + H2O (R04954, EC 4.2.1.59). Catalysed by 3-hydroxyacyl-[acyl-carrier-protein] dehydratase: THC_1536.
  Hexanoyl-[acp] + Malonyl-[acyl-carrier protein] <=> 3-Oxooctanoyl-[acp]. Hexanoyl-[acp] + Malonyl-[acyl-carrier protein] <=> 3-Oxooctanoyl-[acp] + CO2 + Acyl-carrier protein (R04957, EC 2.3.1.179). Catalysed by 3-oxoacyl-[acyl-carrier-protein] synthase II: THC_0263.
  3-Oxooctanoyl-[acp] <=> (3R)-3-Hydroxyoctanoyl-[acyl-carrier protein]. (3R)-3-Hydroxyoctanoyl-[acyl-carrier protein] + NADP+ <=> 3-Oxooctanoyl-[acp] + NADPH + H+ (R04536, EC 1.1.1.100). Catalysed by 3-oxoacyl-[acyl-carrier protein] reductase: THC_0500.
  (3R)-3-Hydroxyoctanoyl-[acyl-carrier protein] <=> trans-Oct-2-enoyl-[acp]. (3R)-3-Hydroxyoctanoyl-[acyl-carrier protein] <=> trans-Oct-2-enoyl-[acp] + H2O (R04537, EC 4.2.1.59). Catalysed by 3-hydroxyacyl-[acyl-carrier-protein] dehydratase: THC_1536.
  Octanoyl-[acp] + Malonyl-[acyl-carrier protein] <=> 3-Oxodecanoyl-[acp]. Octanoyl-[acp] + Malonyl-[acyl-carrier protein] <=> 3-Oxodecanoyl-[acp] + CO2 + Acyl-carrier protein (R04960, EC 2.3.1.179). Catalysed by 3-oxoacyl-[acyl-carrier-protein] synthase II: THC_0263.
  3-Oxodecanoyl-[acp] <=> (3R)-3-Hydroxydecanoyl-[acyl-carrier protein]. (3R)-3-Hydroxydecanoyl-[acyl-carrier protein] + NADP+ <=> 3-Oxodecanoyl-[acp] + NADPH (R04534, EC 1.1.1.100). Catalysed by 3-oxoacyl-[acyl-carrier protein] reductase: THC_0500.
  (3R)-3-Hydroxydecanoyl-[acyl-carrier protein] <=> trans-Dec-2-enoyl-[acp]. (3R)-3-Hydroxydecanoyl-[acyl-carrier protein] <=> trans-Dec-2-enoyl-[acp] + H2O (R04535, EC 4.2.1.59). Catalysed by 3-hydroxyacyl-[acyl-carrier-protein] dehydratase: THC_1536.
  Decanoyl-[acp] + Malonyl-[acyl-carrier protein] <=> 3-Oxododecanoyl-[acp]. Decanoyl-[acp] + Malonyl-[acyl-carrier protein] <=> 3-Oxododecanoyl-[acp] + CO2 + Acyl-carrier protein (R04963, EC 2.3.1.179). Catalysed by 3-oxoacyl-[acyl-carrier-protein] synthase II: THC_0263.
  3-Oxododecanoyl-[acp] <=> (3R)-3-Hydroxydodecanoyl-[acyl-carrier protein]. (3R)-3-Hydroxydodecanoyl-[acyl-carrier protein] + NADP+ <=> 3-Oxododecanoyl-[acp] + NADPH + H+ (R04964, EC 1.1.1.100). Catalysed by 3-oxoacyl-[acyl-carrier protein] reductase: THC_0500.
  (3R)-3-Hydroxydodecanoyl-[acyl-carrier protein] <=> trans-Dodec-2-enoyl-[acp]. (3R)-3-Hydroxydodecanoyl-[acyl-carrier protein] <=> trans-Dodec-2-enoyl-[acp] + H2O (R04965, EC 4.2.1.59). Catalysed by 3-hydroxyacyl-[acyl-carrier-protein] dehydratase: THC_1536.
  Dodecanoyl-[acyl-carrier protein] + Malonyl-[acyl-carrier protein] <=> 3-Oxotetradecanoyl-[acp]. Dodecanoyl-[acyl-carrier protein] + Malonyl-[acyl-carrier protein] <=> 3-Oxotetradecanoyl-[acp] + CO2 + Acyl-carrier protein (R04726, EC 2.3.1.179). Catalysed by 3-oxoacyl-[acyl-carrier-protein] synthase II: THC_0263.
  3-Oxotetradecanoyl-[acp] <=> (3R)-3-Hydroxytetradecanoyl-[acyl-carrier protein]. (3R)-3-Hydroxytetradecanoyl-[acyl-carrier protein] + NADP+ <=> 3-Oxotetradecanoyl-[acp] + NADPH + H+ (R04566, EC 1.1.1.100). Catalysed by 3-oxoacyl-[acyl-carrier protein] reductase: THC_0500.
  (3R)-3-Hydroxytetradecanoyl-[acyl-carrier protein] <=> trans-Tetradec-2-enoyl-[acp]. (3R)-3-Hydroxytetradecanoyl-[acyl-carrier protein] <=> trans-Tetradec-2-enoyl-[acp] + H2O (R04568, EC 4.2.1.59). Catalysed by 3-hydroxyacyl-[acyl-carrier-protein] dehydratase: THC_1536.
  Tetradecanoyl-[acp] + Malonyl-[acyl-carrier protein] <=> 3-Oxohexadecanoyl-[acp]. Tetradecanoyl-[acp] + Malonyl-[acyl-carrier protein] <=> 3-Oxohexadecanoyl-[acp] + CO2 + Acyl-carrier protein (R04968, EC 2.3.1.179). Catalysed by 3-oxoacyl-[acyl-carrier-protein] synthase II: THC_0263.
  3-Oxohexadecanoyl-[acp] <=> (3R)-3-Hydroxypalmitoyl-[acyl-carrier protein]. (3R)-3-Hydroxypalmitoyl-[acyl-carrier protein] + NADP+ <=> 3-Oxohexadecanoyl-[acp] + NADPH + H+ (R04543, EC 1.1.1.100). Catalysed by 3-oxoacyl-[acyl-carrier protein] reductase: THC_0500.
  (3R)-3-Hydroxypalmitoyl-[acyl-carrier protein] <=> trans-Hexadec-2-enoyl-[acp]. (3R)-3-Hydroxypalmitoyl-[acyl-carrier protein] <=> trans-Hexadec-2-enoyl-[acp] + H2O (R04544, EC 4.2.1.59). Catalysed by 3-hydroxyacyl-[acyl-carrier-protein] dehydratase: THC_1536.
  2-Hydroxymuconate <=> gamma-Oxalocrotonate (R03966, EC 5.3.2.6). Catalysed by 4-oxalocrotonate tautomerase: THC_1669.
  2-Hydroxy-5-methyl-cis,cis-muconate <=> 2-Oxo-5-methyl-cis-muconate (R05389, EC 5.3.2.6). Catalysed by 4-oxalocrotonate tautomerase: THC_1669.
  5'-Methylthioadenosine <=> S-Methyl-5-thio-D-ribose 1-phosphate. 5'-Methylthioadenosine + Orthophosphate <=> Adenine + S-Methyl-5-thio-D-ribose 1-phosphate (R01402, EC 2.4.2.28). Catalysed by purine-nucleoside/S-methyl-5'-thioadenosine phosphorylase / adenosine deaminase: THC_0426.
  S-Methyl-5-thio-D-ribose 1-phosphate <=> S-Methyl-5-thio-D-ribulose 1-phosphate (R04420, EC 5.3.1.23). Catalysed by methylthioribose-1-phosphate isomerase: THC_0279.
  trans-Anhydromevalonate 5-phosphate <=> Isopentenyl phosphate. trans-Anhydromevalonate 5-phosphate <=> Isopentenyl phosphate + CO2 (R12895, EC 4.1.1.126). Catalysed by flavin prenyltransferase: THC_1735.
  alpha-D-Glucose 6-phosphate <=> beta-D-Glucose 6-phosphate (R02739, EC 5.3.1.9). Catalysed by glucose-6-phosphate isomerase: THC_1017.
  L-Glutamate <=> L-Glutamyl-tRNA(Glu). tRNA(Glu) + L-Glutamate + ATP <=> L-Glutamyl-tRNA(Glu) + Diphosphate + AMP (R05578, EC 6.1.1.17). Catalysed by glutamyl-tRNA synthetase: THC_0038.
  2-Phosphoglycolate <=> Glycolate. 2-Phosphoglycolate + H2O <=> Glycolate + Orthophosphate (R01334, EC 3.1.3.18). Catalysed by phosphoglycolate phosphatase: THC_1612.
  Glycolate + Oxygen <=> Glyoxylate + Hydrogen peroxide (R00475, EC 1.1.3.15). Catalysed by glycolate dehydrogenase FAD-linked subunit: THC_0002; glycolate dehydrogenase iron-sulfur subunit: THC_1642.
  Glycine <=> Ammonia. Glycine + Tetrahydrofolate + NAD+ <=> 5,10-Methylenetetrahydrofolate + Ammonia + CO2 + NADH + H+ (R01221, EC 1.4.1.27). Catalysed by glycine cleavage system H protein: THC_1736.
  D-Ribulose 1-phosphate <=> Glycerone phosphate. D-Ribulose 1-phosphate <=> Glycerone phosphate + Glycolaldehyde (R12696, EC 4.1.2.17). Catalysed by L-fuculose-phosphate aldolase: THC_1245.
  Demethylmenaquinol <=> Menaquinol. Demethylmenaquinol + S-Adenosyl-L-methionine <=> Menaquinol + S-Adenosyl-L-homocysteine (R09736, EC 2.1.1.163). Catalysed by demethylmenaquinone methyltransferase / 2-methoxy-6-polyprenyl-1,4-benzoquinol methylase: THC_0245.
  4-Hydroxybenzoate + all-trans-Polyprenyl diphosphate <=> 4-Hydroxy-3-polyprenylbenzoate. all-trans-Polyprenyl diphosphate + 4-Hydroxybenzoate <=> 4-Hydroxy-3-polyprenylbenzoate + Diphosphate (R05000, EC 2.5.1.39). Catalysed by 4-hydroxybenzoate polyprenyltransferase: THC_0940.
  4-Hydroxy-3-polyprenylbenzoate <=> 2-Polyprenylphenol. 2-Polyprenylphenol + CO2 <=> 4-Hydroxy-3-polyprenylbenzoate (R04985, EC 4.1.1.98). Catalysed by 4-hydroxy-3-polyprenylbenzoate decarboxylase: THC_1103; flavin prenyltransferase: THC_1735.
  2-Methoxy-6-all-trans-polyprenyl-1,4-benzoquinol <=> 5-Methoxy-2-methyl-3-(all-trans-polyprenyl)benzene-1,4-diol. S-Adenosyl-L-methionine + 2-Methoxy-6-all-trans-polyprenyl-1,4-benzoquinol <=> S-Adenosyl-L-homocysteine + 5-Methoxy-2-methyl-3-(all-trans-polyprenyl)benzene-1,4-diol (R09737, EC 2.1.1.201). Catalysed by demethylmenaquinone methyltransferase / 2-methoxy-6-polyprenyl-1,4-benzoquinol methylase: THC_0245.
  N-Succinyl-2-L-amino-6-oxoheptanedioate <=> N-Succinyl-LL-2,6-diaminoheptanedioate. N-Succinyl-LL-2,6-diaminoheptanedioate + 2-Oxoglutarate <=> N-Succinyl-2-L-amino-6-oxoheptanedioate + L-Glutamate (R04475, EC 2.6.1.17). Catalysed by acetylornithine/N-succinyldiaminopimelate aminotransferase: THC_1463.
  Phenylacetic acid <=> Phenylacetyl-CoA. ATP + Phenylacetic acid + CoA <=> AMP + Diphosphate + Phenylacetyl-CoA (R02539, EC 6.2.1.30). Catalysed by phenylacetate-CoA ligase: THC_1264, THC_1464.
  2,5-Diamino-6-(5-phospho-D-ribosylamino)pyrimidin-4(3H)-one <=> 2,5-Diamino-6-(5-phospho-D-ribitylamino)pyrimidin-4(3H)-one. 2,5-Diamino-6-(5-phospho-D-ribosylamino)pyrimidin-4(3H)-one + NADH + H+ <=> 2,5-Diamino-6-(5-phospho-D-ribitylamino)pyrimidin-4(3H)-one + NAD+ (R09375, EC 1.1.1.302). Catalysed by 2,5-diamino-6-(ribosylamino)-4(3H)-pyrimidinone 5'-phosphate reductase: THC_0111.
  L-Leucine <=> 4-Methyl-2-oxopentanoate. L-Leucine + 2-Oxoglutarate <=> 4-Methyl-2-oxopentanoate + L-Glutamate (R01090, EC 2.6.1.42). Catalysed by branched-chain amino acid aminotransferase: THC_0839.
  D-Mannose 6-phosphate <=> D-Mannose 1-phosphate (R01818, EC 5.4.2.8). Catalysed by phosphomannomutase / phosphoglucomutase: THC_1526.
  Oxaloacetate <=> L-Aspartate. L-Aspartate + 2-Oxoglutarate <=> Oxaloacetate + L-Glutamate (R00355, EC 2.6.1.1). Catalysed by aspartate aminotransferase: THC_1748; aspartate aminotransferase: THC_1774.
  Pyruvate <=> L-Alanine. L-Alanine + 2-Oxoglutarate <=> Pyruvate + L-Glutamate (R00258, EC 2.6.1.2). Catalysed by alanine-synthesizing transaminase: THC_0626.
  Coenzyme M 7-mercaptoheptanoylthreonine-phosphate heterodisulfide <=> Coenzyme B + Coenzyme M. Coenzyme B + Coenzyme M + 2 Oxidized ferredoxin <=> Coenzyme M 7-mercaptoheptanoylthreonine-phosphate heterodisulfide + 2 Reduced ferredoxin + 2 H+ (R11931, EC 1.8.7.3). Catalysed by heterodisulfide reductase subunit A2: THC_1756; heterodisulfide reductase subunit C2: THC_1758.
  Coenzyme M 7-mercaptoheptanoylthreonine-phosphate heterodisulfide <=> Coenzyme B + Coenzyme M. Coenzyme B + Coenzyme M + 2 Coenzyme F420 + 2 Reduced ferredoxin + 2 H+ <=> Coenzyme M 7-mercaptoheptanoylthreonine-phosphate heterodisulfide + 2 Reduced coenzyme F420 + 2 Oxidized ferredoxin (R11928, EC 1.8.98.4). Catalysed by heterodisulfide reductase subunit A2: THC_1756; heterodisulfide reductase subunit C2: THC_1758.
  Coenzyme M 7-mercaptoheptanoylthreonine-phosphate heterodisulfide <=> Coenzyme B + Coenzyme M. Coenzyme B + Coenzyme M + 2 Reduced ferredoxin + 2 H+ <=> Coenzyme M 7-mercaptoheptanoylthreonine-phosphate heterodisulfide + 2 Oxidized ferredoxin + 2 Hydrogen (R11943, EC 1.8.98.5). Catalysed by heterodisulfide reductase subunit A2: THC_1756; heterodisulfide reductase subunit C2: THC_1758; F420-non-reducing hydrogenase iron-sulfur subunit: THC_1757, THC_1759.
  Coenzyme M 7-mercaptoheptanoylthreonine-phosphate heterodisulfide <=> Coenzyme B + Coenzyme M. Coenzyme B + Coenzyme M + 2 Reduced ferredoxin + 2 CO2 + 2 H+ <=> Coenzyme M 7-mercaptoheptanoylthreonine-phosphate heterodisulfide + 2 Oxidized ferredoxin + 2 Formate (R11944, EC 1.8.98.6). Catalysed by heterodisulfide reductase subunit A2: THC_1756; heterodisulfide reductase subunit C2: THC_1758; F420-non-reducing hydrogenase iron-sulfur subunit: THC_1757, THC_1759.
  Anthraniloyl-CoA <=> 2-Methylquinolin-4-ol. Anthraniloyl-CoA + 2 Malonyl-CoA <=> 2-Methylquinolin-4-ol + 3 CO2 + 3 CoA (R12049, EC 2.3.1.-). Catalysed by acyl carrier protein: THC_0262.
  Indoleglycerol phosphate <=> Indole. Indoleglycerol phosphate <=> Indole + D-Glyceraldehyde 3-phosphate (R02340, EC 4.2.1.20). Catalysed by tryptophan synthase alpha chain: THC_1112; tryptophan synthase beta chain: THC_1111; tryptophan synthase beta chain: THC_1016.
  Acetate <=> Acetyl-CoA. ATP + Acetate + CoA <=> AMP + Diphosphate + Acetyl-CoA (R00235, EC 6.2.1.1). Catalysed by acetyl-CoA synthetase: THC_0109.
  Acetyl-CoA <=> 5-Methyl-5,6,7,8-tetrahydromethanopterin. Acetyl-CoA + 5,6,7,8-Tetrahydromethanopterin <=> CoA + 5-Methyl-5,6,7,8-tetrahydromethanopterin + CO (R09096). Catalysed by acetyl-CoA decarbonylase/synthase, CODH/ACS complex subunit gamma: THC_1763.
  3-Amino-2-oxopropyl phosphate <=> Pyridoxine phosphate. 3-Amino-2-oxopropyl phosphate + 1-Deoxy-D-xylulose 5-phosphate <=> Pyridoxine phosphate + Orthophosphate + 2 H2O (R05838, EC 2.6.99.2). Catalysed by pyridoxine 5-phosphate synthase: THC_1421.
  Thiamin monophosphate <=> Thiamine. Thiamin monophosphate + H2O <=> Thiamine + Orthophosphate (R02135, EC 3.1.3.1). Catalysed by alkaline phosphatase: THC_0483.
  7,8-Dihydroneopterin 3'-triphosphate <=> 6-Pyruvoyltetrahydropterin. 7,8-Dihydroneopterin 3'-triphosphate <=> 6-Pyruvoyltetrahydropterin + Triphosphate (R04286, EC 4.2.3.12). Catalysed by 6-pyruvoyltetrahydropterin/6-carboxytetrahydropterin synthase: THC_0385.
  Ammonia <=> L-Glutamine. ATP + L-Glutamate + Ammonia <=> ADP + Orthophosphate + L-Glutamine (R00253, EC 6.3.1.2). Catalysed by glutamine synthetase: THC_1363.
  (2R)-3-Sulfolactate <=> 3-Sulfopyruvate. (2R)-3-Sulfolactate + NAD+ <=> 3-Sulfopyruvate + NADH + H+ (R07136, EC 1.1.1.37). Catalysed by malate dehydrogenase: THC_0946.
  Nitrate <=> Nitrite. Nitrite + Acceptor + H2O <=> Nitrate + Reduced acceptor (R00798, EC 1.7.99.-). Catalysed by nitrate reductase (cytochrome): THC_1378.
  Nitrate <=> Nitrite. 2 Ferrocytochrome + Nitrate <=> 2 Ferricytochrome + Nitrite + H2O (R03071, EC 1.9.6.1). Catalysed by nitrate reductase (cytochrome): THC_1378.
  GTP <=> (8S)-3',8-Cyclo-7,8-dihydroguanosine 5'-triphosphate. GTP + S-Adenosyl-L-methionine + Reduced acceptor <=> (8S)-3',8-Cyclo-7,8-dihydroguanosine 5'-triphosphate + 5'-Deoxyadenosine + L-Methionine + Acceptor (R09394, EC 4.1.99.22). Catalysed by GTP 3',8-cyclase: THC_1149.
  (8S)-3',8-Cyclo-7,8-dihydroguanosine 5'-triphosphate <=> Precursor Z. (8S)-3',8-Cyclo-7,8-dihydroguanosine 5'-triphosphate + H2O <=> Precursor Z + Diphosphate (R11372, EC 4.6.1.17). Catalysed by cyclic pyranopterin monophosphate synthase: THC_0182.
  Molybdopterin <=> Adenylated molybdopterin. ATP + Molybdopterin <=> Diphosphate + Adenylated molybdopterin (R09726, EC 2.7.7.75). Catalysed by molybdopterin adenylyltransferase: THC_1501.
  1D-myo-Inositol 3-phosphate <=> myo-Inositol. 1D-myo-Inositol 3-phosphate + H2O <=> myo-Inositol + Orthophosphate (R01187, EC 3.1.3.25). Catalysed by myo-inositol-1(or 4)-monophosphatase: THC_0976.
  Adenylyl sulfate <=> 3'-Phosphoadenylyl sulfate. ATP + Adenylyl sulfate <=> ADP + 3'-Phosphoadenylyl sulfate (R00509, EC 2.7.1.25). Catalysed by adenylylsulfate kinase: THC_1561.
  Sulfite <=> Hydrogen sulfide. Hydrogen sulfide + 3 NADP+ + 3 H2O <=> Sulfite + 3 NADPH + 3 H+ (R00858, EC 1.8.1.2). Catalysed by anaerobic sulfite reductase subunit C: THC_0410.
  UDP-alpha-D-galactose <=> UDP-glucose. UDP-glucose <=> UDP-alpha-D-galactose (R00291, EC 5.1.3.2). Catalysed by UDP-glucose 4-epimerase: THC_1568.
  1-Acyl-sn-glycerol 3-phosphate <=> Phosphatidate. Phosphatidate + CoA <=> 1-Acyl-sn-glycerol 3-phosphate + Acyl-CoA (R02241, EC 2.3.1.51). Catalysed by 1-acyl-sn-glycerol-3-phosphate acyltransferase: THC_0992.
  (S)-1-Pyrroline-5-carboxylate <=> L-Proline. L-Proline + NAD+ <=> (S)-1-Pyrroline-5-carboxylate + NADH + H+ (R01248, EC 1.5.1.2). Catalysed by pyrroline-5-carboxylate reductase: THC_1268.
  UDP-N-acetyl-D-galactosamine <=> UDP-N-acetyl-D-galactosaminuronic acid. UDP-N-acetyl-D-galactosamine + 2 NAD+ + H2O <=> UDP-N-acetyl-D-galactosaminuronic acid + 2 NADH + 2 H+ (R06894, EC 1.1.1.-). Catalysed by UDP-N-acetyl-D-glucosamine/UDP-N-acetyl-D-galactosamine dehydrogenase: THC_1188.
  3-Phospho-D-glycerate <=> 3-Phosphonooxypyruvate. 3-Phospho-D-glycerate + NAD+ <=> 3-Phosphonooxypyruvate + NADH + H+ (R01513, EC 1.1.1.95). Catalysed by D-3-phosphoglycerate dehydrogenase / 2-oxoglutarate reductase: THC_0800.
  Prephenate <=> Phenylpyruvate. Prephenate <=> Phenylpyruvate + H2O + CO2 (R01373, EC 4.2.1.51). Catalysed by chorismate mutase / prephenate dehydratase: THC_1768.
  Phenylpyruvate <=> L-Phenylalanine. L-Phenylalanine + 2-Oxoglutarate <=> Phenylpyruvate + L-Glutamate (R00694, EC 2.6.1.1, 2.6.1.9). Catalysed by aspartate aminotransferase: THC_1748; histidinol-phosphate aminotransferase: THC_0165; aspartate aminotransferase: THC_1774.
  L-Arogenate <=> L-Phenylalanine. L-Arogenate <=> L-Phenylalanine + H2O + CO2 (R00691, EC 4.2.1.51). Catalysed by chorismate mutase / prephenate dehydratase: THC_1768.
  CO <=> Acetyl-CoA. Acetyl-CoA + Tetrahydrosarcinapterin <=> CoA + 5-Methyl-H4SPT + CO (R10219). Catalysed by acetyl-CoA decarbonylase/synthase, CODH/ACS complex subunit gamma: THC_1763.
  Nitrite <=> Ammonia. Ammonia + 2 H2O + 6 Ferricytochrome c <=> Nitrite + 6 Ferrocytochrome c + 6 H+ (R05712, EC 1.7.2.2). Catalysed by nitrite reductase (cytochrome c-552): THC_1376.
  Ubiquinone + NADH + H+ => Ubiquinol + NAD+. Ubiquinone + NADH + H+ + 4 H+ <=> Ubiquinol + NAD+ + 4 H+ (R11945, EC 7.1.1.2). Catalysed by NADH-quinone oxidoreductase subunit A: THC_0916, THC_1298; NADH-quinone oxidoreductase subunit B: THC_1299; NADH-quinone oxidoreductase subunit C: THC_0915, THC_1300; NADH-quinone oxidoreductase subunit D: THC_1301; NADH-quinone oxidoreductase subunit H: THC_0914, THC_1302; NADH-quinone oxidoreductase subunit J: THC_0913, THC_1304; NADH-quinone oxidoreductase subunit K: THC_0912, THC_1305; NADH-quinone oxidoreductase subunit L: THC_1306; NADH-quinone oxidoreductase subunit M: THC_0908, THC_1307; NADH-quinone oxidoreductase subunit N: THC_0907, THC_1308; NADH dehydrogenase (ubiquinone) Fe-S protein 2: THC_0918; NADH dehydrogenase (ubiquinone) Fe-S protein 7: THC_0919.
  D-Ribose 5-phosphate <=> 5-Phospho-alpha-D-ribose 1-diphosphate. ATP + D-Ribose 5-phosphate <=> AMP + 5-Phospho-alpha-D-ribose 1-diphosphate (R01049, EC 2.7.6.1). Catalysed by ribose-phosphate pyrophosphokinase: THC_0823.
  Plastoquinol + Oxidized plastocyanin => Plastoquinone + Reduced plastocyanin. Plastoquinol + 2 Oxidized plastocyanin + 2 H+ <=> Plastoquinone + 2 Reduced plastocyanin + 4 H+ (R03817, EC 7.1.1.6). Catalysed by cytochrome b6-f complex iron-sulfur subunit: THC_0521.
  Malonyl-[acyl-carrier protein] + Hexadecanoyl-[acp] <=> 3-Oxostearoyl-[acp]. Hexadecanoyl-[acp] + Malonyl-[acyl-carrier protein] <=> 3-Oxostearoyl-[acp] + Acyl-carrier protein + CO2 (R07762, EC 2.3.1.179). Catalysed by 3-oxoacyl-[acyl-carrier-protein] synthase II: THC_0263.
  3-Oxostearoyl-[acp] <=> (3R)-3-Hydroxyoctadecanoyl-[acyl-carrier protein]. 3-Oxostearoyl-[acp] + NADPH + H+ <=> (3R)-3-Hydroxyoctadecanoyl-[acyl-carrier protein] + NADP+ (R07763, EC 1.1.1.100). Catalysed by 3-oxoacyl-[acyl-carrier protein] reductase: THC_0500.
  (3R)-3-Hydroxyoctadecanoyl-[acyl-carrier protein] <=> (2E)-Octadecenoyl-[acp]. (3R)-3-Hydroxyoctadecanoyl-[acyl-carrier protein] <=> (2E)-Octadecenoyl-[acp] + H2O (R07764, EC 2.3.1.-, 4.2.1.-). Catalysed by 3-hydroxyacyl-[acyl-carrier-protein] dehydratase: THC_1536.
  Retinol <=> Retinal. Retinol + NAD+ <=> Retinal + NADH + H+ (R02124, EC 1.1.1.1). Catalysed by alcohol dehydrogenase, propanol-preferring: THC_0133.
  CoA <=> Acyl-carrier protein. CoA + Apo-[acyl-carrier protein] <=> Adenosine 3',5'-bisphosphate + Acyl-carrier protein (R01625, EC 2.7.8.7). Catalysed by holo-[acyl-carrier protein] synthase: THC_0265.
  Pantetheine 4'-phosphate <=> Dephospho-CoA. Dephospho-CoA + H2O <=> Pantetheine 4'-phosphate + AMP (R03036, EC 3.6.1.9). Catalysed by nucleoside triphosphate diphosphatase: THC_0562.
  L-Glutamate <=> L-Glutamine. L-Glutamine + H2O <=> L-Glutamate + Ammonia (R00256, EC 3.5.1.2, 6.3.5.5). Catalysed by carbamoyl-phosphate synthase large subunit: THC_1793; carbamoyl-phosphate synthase small subunit: THC_1223; phosphoribosylformylglycinamidine synthase subunit PurQ / glutaminase: THC_0203.
  L-Glutamate <=> D-Glutamate (R00260, EC 5.1.1.3). Catalysed by glutamate racemase: THC_1409.
  (4R)-4-Hydroxy-2-oxoglutarate <=> L-erythro-4-Hydroxyglutamate. L-erythro-4-Hydroxyglutamate + 2-Oxoglutarate <=> (4R)-4-Hydroxy-2-oxoglutarate + L-Glutamate (R05052, EC 2.6.1.1). Catalysed by aspartate aminotransferase: THC_1748; aspartate aminotransferase: THC_1774.
  Glyoxylate <=> Glycolate. Glycolate + Acceptor <=> Glyoxylate + Reduced acceptor (R00476, EC 1.1.99.14). Catalysed by glycolate dehydrogenase FAD-linked subunit: THC_0002; glycolate dehydrogenase iron-sulfur subunit: THC_1642.
  Ammonia <=> Hydroxylamine. Ammonia + NAD+ + H2O <=> Hydroxylamine + NADH + H+ (R00143, EC 1.7.99.1). Catalysed by hydroxylamine reductase: THC_0459.
  Acetate <=> Acetyl adenylate. ATP + Acetate <=> Diphosphate + Acetyl adenylate (R00316, EC 6.2.1.1). Catalysed by acetyl-CoA synthetase: THC_0109.
  Acetyl adenylate <=> Acetyl-CoA. Acetyl adenylate + CoA <=> AMP + Acetyl-CoA (R00236, EC 6.2.1.1). Catalysed by acetyl-CoA synthetase: THC_0109.
  Acetyl phosphate <=> Acetate. Acetyl phosphate + H2O <=> Acetate + Orthophosphate (R00317, EC 3.6.1.7). Catalysed by acylphosphatase: THC_1576.
  Pyruvate <=> (R)-Lactate. (R)-Lactate + NAD+ <=> Pyruvate + NADH + H+ (R00704, EC 1.1.1.28). Catalysed by D-lactate dehydrogenase: THC_0509.
  L-Cysteate <=> 3-Sulfopyruvate. L-Cysteate + 2-Oxoglutarate <=> 3-Sulfopyruvate + L-Glutamate (R02433, EC 2.6.1.1). Catalysed by aspartate aminotransferase: THC_1748; aspartate aminotransferase: THC_1774.
  D-Alanine <=> D-Alanyl-D-alanine. ATP + 2 D-Alanine <=> ADP + Orthophosphate + D-Alanyl-D-alanine (R01150, EC 6.3.2.4). Catalysed by D-alanine-D-alanine ligase: THC_0692.
